One subsystem of AGORA2 Staphylococcus aureus M0055, a genome-scale metabolic model of Staphylococcus aureus M0055, version 2.01: 3 reactions and 2 genes.

- 6,7-dihydrobiopterin + proton + Nicotinamide adenine dinucleotide - reduced -> Nicotinamide adenine dinucleotide + 5,6,7,8-tetrahydrobiopterin in the cytosol. 6, 7-Dihydropteridine Reductase (EC 1.5.1.34), encoded by UEW_RS16355. MetaNetX MNXR97436.
- GTP + Water -> 7,8-dihydroneopterin 3-triphosphate(4-) + Formate + proton in the cytosol. GTP Cyclohydrolase I (EC 3.5.4.16), encoded by 1158508.3.470_2.peg. Rhea 17476; KEGG R00424; MetaNetX MNXR100453.
- 6,7-dihydrobiopterin + proton + Nicotinamide adenine dinucleotide phosphate - reduced -> Nicotinamide adenine dinucleotide phosphate + 5,6,7,8-tetrahydrobiopterin in the cytosol. NADPH:6, 7-Dihydropteridine Oxidoreductase Ec:1.5.1.34, encoded by UEW_RS16355. MetaNetX MNXR105334.

Subsystem: Tetrahydrobiopterin metabolism